Reactions with no subsystem in [Clostridium] fimetarium (part 2 of 2)
Subsystem of 99656.0 (lanl/friendlyNets), a genome-scale metabolic model of [Clostridium] fimetarium. It holds 208 reactions and 148 genes.

- H2O + N-Acetyl-D-glucosamine(anhydrous)N-Acetylmuramyl-tetrapeptide ⇌ L-alanine-D-glutamate-meso-2,6-diaminoheptanedioate-D-alanine + N-Acetyl-D-glucosamine(anhydrous)N-Acetylmuramic acid in the cytosol. N-Acetyl-D-glucosamine(anhydrous)N-Acetylmuramyl-tetrapeptide amidase, encoded by MCM1405509.1.
- N-Acetyl-D-glucosamine(anhydrous)N-Acetylmuramyl-tripeptide + H2O ⇌ L-alanine-D-glutamate-meso-2,6-diaminoheptanedioate + N-Acetyl-D-glucosamine(anhydrous)N-Acetylmuramic acid in the cytosol. N-Acetyl-D-glucosamine(anhydrous)N-Acetylmuramyl-tripeptide amidase, encoded by MCM1405509.1.
- 1,6-anhydrous-N-Acetylmuramyl-tripeptide + H2O ⇌ 1,6-anhydrous-N-Acetylmuramate + L-alanine-D-glutamate-meso-2,6-diaminoheptanedioate in the cytosol. anhydrous-N-Acetylmuramyl-tripeptide amidase, encoded by MCM1405509.1.
- Anteisopentadecanoyllipoteichoic acid (n=24), linked, unsubstituted + 24 UDP-N-acetylglucosamine ⇌ Anteisopentadecanoyllipoteichoic acid (n=24), linked, N-acetyl-D-glucosamine + 24 UDP in the cytosol. anteisopentadecanoyl-lipoteichoic acid synthesis (n=24), linked, N-acetylglucosamine substituted (EC 2.7.8.-), encoded by MCM1406307.1 or MCM1405478.1.
- Inositol 1-phosphate ⇌ D-glucose-6-phosphate in the cytosol. myo-Inositol-1-phosphate synthase, encoded by MCM1405875.1.
- 11-methyl-3-hydroxy-dodecanoyl-ACP ⇌ 11-methyl-trans-dodec-2-enoyl-ACP + H2O in the cytosol. 11-methyl-3-hydroxy-dodecanoyl-ACP hydro-lyase (EC 4.2.1.0), encoded by MCM1406573.1.
- H+ + dATP + GMP ⇌ GDP + dADP in the cytosol. guanylate kinase (GMP:dATP), encoded by MCM1405469.1.
- → RNA transcription in the cytosol. RNA transcription, encoded by (MCM1406130.1 or MCM1405873.1 or MCM1405872.1 or MCM1405884.1) and MCM1404959.1 and MCM1404917.1 and (MCM1406130.1 or MCM1405873.1 or MCM1405872.1 or MCM1405884.1) and MCM1406370.1.
- (R)-3-hydroxy-cis-dodec-5-enoyl-[acyl-carrier protein] ⇌ trans-3-cis-5-dodecenoyl-[acyl-carrier protein] + H2O in the cytosol. 3-hydroxyacyl-[acyl-carrier-protein] dehydratase (n-C12:1) (EC 4.2.1.61), encoded by MCM1406573.1.
- two linked disacharide pentapeptide and tetrapeptide murein units (uncrosslinked, middle of chain) + H2O ⇌ D-Alanine + two linked disacharide tetrapeptide murein units (uncrosslinked, middle of chain) in the cytosol. murein D,D-carboxypeptidase (murein5p4p) (periplasm) (EC 3.4.16.4), encoded by MCM1405498.1.
- UDP-N-acetylmuramoyl-L-alanyl-D-gamma-glutamyl-meso-2,6-diaminopimelate-D-alanine + H2O ⇌ UDP-N-acetylmuramoyl-L-alanyl-D-gamma-glutamyl-meso-2-6-diaminopimelate + D-Alanine in the cytosol. UDP-N-acetylmuramoyl-L-alanyl-D-gamma-glutamyl-meso-2,6-diaminopimelate-D-alanine L,D-carboxypeptidase, encoded by MCM1406631.1.
- two disacharide linked murein units, pentapeptide crosslinked tetrapeptide (A2pm->D-ala) (middle of chain) + H2O ⇌ D-Alanine + two disacharide linked murein units, tetrapeptide corsslinked tetrapeptide (A2pm->D-ala) (middle of chain) in the cytosol. murein D,D-carboxypeptidase (murein5px4p) (periplasm) (EC 3.4.16.4), encoded by MCM1405498.1.
- two disacharide linked murein units, tetrapeptide corsslinked tetrapeptide (A2pm->D-ala) (middle of chain) + H2O ⇌ two linked disacharide tetrapeptide murein units (uncrosslinked, middle of chain) in the cytosol. murein D,D-endopeptidase (murein4px4p) (periplasm), encoded by MCM1405498.1.
- 1,2-didodecanoyl-sn-glycerol 3-phosphate + CTP → CDP-1,2-didodecanoylglycerol + PPi + H+ in the cytosol. CDP-diacylglycerol synthetase (n-C12:0) (EC 2.7.7.41), encoded by MCM1406164.1.
- L-Serine + CDP-1,2-didodecanoylglycerol → CMP + 2 H+ + phosphatidylserine didodecanoyl in the cytosol. Phosphatidylserine syntase (n-C12:0) (EC 2.7.8.8), encoded by MCM1406240.1.
- phosphatidylserine didodecanoyl + 2 H+ → phosphatidylethanolamine didodecanoyl + CO2 in the cytosol. Phosphatidylserine decarboxylase (n-C12:0) (EC 4.1.1.65), encoded by MCM1406239.1.
- 14-methyl-3-hydroxy-hexa-decanoyl-ACP ⇌ 14-methyl-trans-hexa-dec-2-enoyl-ACP + H2O in the cytosol. 14-methyl-3-hydroxy-hexa-decanoyl-ACP hydro-lyase (EC 4.2.1.0), encoded by MCM1406573.1.
- Acetyl-CoA + Maltose → Acetyl-maltose + CoA in the cytosol. Acetyl-CoA:maltose O-acetyltransferase (EC 2.3.1.79), encoded by MCM1404817.1 or MCM1405365.1.
- Ala-Leu + H2O → L-Leucine + L-Alanine in the cytosol. aminopeptidase (EC 3.4.13.18), encoded by MCM1404911.1.
- 15-methyl-3-hydroxy-hexa-decanoyl-ACP ⇌ 15-methyl-trans-hexa-dec-2-enoyl-ACP + H2O in the cytosol. 15-methyl-3-hydroxy-hexa-decanoyl-ACP hydro-lyase (EC 4.2.1.0), encoded by MCM1406573.1.
- fa12 + ATP + CoA → fa12coa + PPi + AMP in the cytosol. FACOAL170(anteiso) (EC 6.2.1.3), encoded by MCM1406184.1 or MCM1404884.1 or MCM1406376.1.
- → Protein biosynthesis in the cytosol. Protein biosynthesis, encoded by (MCM1404880.1 and MCM1405743.1 and MCM1406216.1 and MCM1406406.1 and MCM1405882.1 and MCM1404893.1 and MCM1406404.1 and MCM1404908.1 and MCM1404906.1 and MCM1406275.1 and MCM1406646.1 and MCM1404903.1 and MCM1405126.1 and MCM1406793.1 and MCM1404914.1 and MCM1406274.1 and MCM1405970.1 and MCM1404897.1 and MCM1405894.1 and MCM1404894.1 and MCM1404889.1 and MCM1406273.1 and MCM1404890.1 and MCM1404843.1 and MCM1406595.1 and (MCM1406623.1 or MCM1405127.1) and MCM1404900.1 and MCM1404960.1 and MCM1406217.1 and MCM1406534.1 and MCM1404892.1 and MCM1404902.1 and MCM1405096.1 and MCM1404909.1 and MCM1406684.1 and MCM1404891.1 and MCM1406332.1 and MCM1406509.1 and MCM1404896.1 and MCM1405481.1 and MCM1404899.1 and MCM1405007.1 and MCM1405881.1 and MCM1404905.1 and MCM1406841.1 and MCM1404904.1 and MCM1406215.1 and MCM1404913.1 and MCM1404887.1 and MCM1405140.1 and MCM1405174.1 and MCM1404907.1 and MCM1404916.1 and MCM1405051.1 and MCM1405175.1 and MCM1404886.1 and (MCM1405023.1 or MCM1406291.1) and MCM1404915.1 and MCM1404895.1 and MCM1406032.1 and MCM1404898.1 and MCM1406403.1 and MCM1404901.1) or MCM1405019.1 or MCM1405274.1 or MCM1405880.1 or MCM1405883.1.
- GDP-L-rhamnose + NADP ⇌ GDP-4-oxo-L-rhamnose + NADPH + H+ in the cytosol. dTDP-6-deoxy-L-mannose:NADP+ 4-oxidoreductase (EC 1.1.1.133), encoded by MCM1405938.1.
- 1,2-dihexadec-9-enoyl-sn-glycerol 3-phosphate + CTP → PPi + H+ + CDP-1,2-dihexadec-9-enoylglycerol in the cytosol. CDP-diacylglycerol synthetase (n-C16:1) (EC 2.7.7.41), encoded by MCM1406164.1.
- CDP-1,2-dihexadec-9-enoylglycerol + L-Serine → phosphatidylserine dihexadec-9-enoyl + CMP + 2 H+ in the cytosol. Phosphatidylserine syntase (n-C16:1) (EC 2.7.8.8), encoded by MCM1406240.1.
- 2 H+ + phosphatidylserine dihexadec-9-enoyl → phosphatidylethanolamine dihexadec-9enoyl + CO2 in the cytosol. Phosphatidylserine decarboxylase (n-C16:1) (EC 4.1.1.65), encoded by MCM1406239.1.
- 1,2-dianteisopentadecanoyl-sn-glycerol 3-phosphate + CTP → PPi + H+ + CDP-1,2-dianteisopentadecanoylglycerol in the cytosol. anteisopentadecanoyl-phosphatidate cytidylyltransferase (EC 2.7.7.41), encoded by MCM1406164.1.
- CDP-1,2-dianteisopentadecanoylglycerol + L-Serine → Dianteisopentadecanoylphosphatidylserine + CMP + 2 H+ in the cytosol. anteisopentadecanoyl-CDPdiacylglycerol-serine O-phosphatidyltransferase (EC 2.7.8.8), encoded by MCM1406240.1.
- 2 H+ + Dianteisopentadecanoylphosphatidylserine → Dianteisopentadecanoylphosphatidylethanolamine + CO2 in the cytosol. anteisopentadecanoyl-phosphatidylserine decarboxylase (EC 4.1.1.65), encoded by MCM1406239.1.
- 2-Acyl-sn-glycero-3-phosphoglycerol tetradec-7-enoyl + H2O → H+ + Glycerophosphoglycerol + tetradecenoate in the cytosol. Lysophospholipase L2 (2-acylglycerophosphoglycerol, n-C14:1) (EC 3.1.1.5), encoded by MCM1406523.1.
- 1-Deoxy-D-xylulose + ATP → ADP + H+ + 1-deoxy-D-xylulose5-phosphate in the cytosol. 1-Deoxy-D-xylulose kinase (EC 2.7.1.-), encoded by MCM1405035.1.
- Octadecenoyl-ACP + H+ + 1-octadec-11-enoyl-sn-glycerol 3-phosphate → 1,2-dioctadec-11-enoyl-sn-glycerol 3-phosphate + ACP in the cytosol. 1-octadec-7-enoyl-sn-glycerol 3-phosphate O-acyltransferase (n-C18:1) (EC 2.3.1.51), encoded by MCM1405488.1.
- CTP + 1,2-dioctadec-11-enoyl-sn-glycerol 3-phosphate → CDP-1,2-dioctadec-11-enoylglycerol + PPi + H+ in the cytosol. CDP-diacylglycerol synthetase (n-C18:1) (EC 2.7.7.41), encoded by MCM1406164.1.
- L-Serine + CDP-1,2-dioctadec-11-enoylglycerol → phosphatidylserine dioctadec-11-enoyl + CMP + 2 H+ in the cytosol. Phosphatidylserine syntase (n-C18:1) (EC 2.7.8.8), encoded by MCM1406240.1.
- 2 H+ + phosphatidylserine dioctadec-11-enoyl → phosphatidylethanolamine dioctadec-11-enoyl + CO2 in the cytosol. Phosphatidylserine decarboxylase (n-C18:1) (EC 4.1.1.65), encoded by MCM1406239.1.
- 1,2-dianteisoheptadecanoyl-sn-glycerol 3-phosphate + CTP → PPi + H+ + CDP-1,2-dianteisoheptadecanoylglycerol in the cytosol. anteisoheptadecanoyl-phosphatidate cytidylyltransferase (EC 2.7.7.41), encoded by MCM1406164.1.
- CDP-1,2-dianteisoheptadecanoylglycerol + L-Serine → Dianteisoheptadecanoylphosphatidylserine + CMP + 2 H+ in the cytosol. anteisoheptadecanoyl-CDPdiacylglycerol-serine O-phosphatidyltransferase (EC 2.7.8.8), encoded by MCM1406240.1.
- 2 H+ + Dianteisoheptadecanoylphosphatidylserine → Dianteisoheptadecanoylphosphatidylethanolamine + CO2 in the cytosol. anteisoheptadecanoyl-phosphatidylserine decarboxylase (EC 4.1.1.65), encoded by MCM1406239.1.
- R-3-Hydroxyoctadecanoyl-acyl-carrierprotein- ⇌ trans-octadec-2-enoyl-[acyl-carrier protein] + H2O in the cytosol. 3-hydroxyacyl-[acyl-carrier-protein] dehydratase (n-C18:0) (EC 4.2.1.61), encoded by MCM1406573.1.
- 10-methyl-3-hydroxy-dodecanoyl-ACP ⇌ 10-methyl-trans-dodec-2-enoyl-ACP + H2O in the cytosol. 10-methyl-3-hydroxy-dodecanoyl-ACP hydro-lyase (EC 4.2.1.0), encoded by MCM1406573.1.
- hexadecanoyl-acp + Malonyl-acyl-carrierprotein- → CO2 + ACP + 3-Oxooctodecanoyl-ACP in the cytosol. 3-Oxooctodecanoyl-ACP:malonyl-[acyl-carrier-protein] C-acyltransferase (decarboxylating) (EC 2.3.1.0), encoded by MCM1405914.1.
- 3-Oxooctodecanoyl-ACP + NADPH + H+ ⇌ 3-Hydroxyoctodecanoyl-ACP + NADP in the cytosol. 3-Hydroxyoctodecanoyl-ACP:NADP+ oxidoreductase (EC 1.1.1.0), encoded by MCM1405500.1 or MCM1405695.1.
- 3-Hydroxyoctodecanoyl-ACP ⇌ trans-Octodec-2-enoyl-ACP + H2O in the cytosol. trans-Octodec-2-enoyl-ACP hydro-lyase (EC 4.2.1.0), encoded by MCM1406573.1.
- Isopentadecanoyllipoteichoic acid (n=24), linked, unsubstituted + 24 UDP-N-acetylglucosamine ⇌ Isopentadecanoyllipoteichoic acid (n=24), linked, N-acetyl-D-glucosamine + 24 UDP in the cytosol. isopentadecanoyl-lipoteichoic acid synthesis (n=24), linked, N-acetylglucosamine substituted (EC 2.7.8.-), encoded by MCM1406307.1 or MCM1405478.1.
- 2-Acyl-sn-glycero-3-phosphoethanolamine tetradec-7-enoyl + H2O → H+ + Glycerophosphoethanolamine + tetradecenoate in the cytosol. Lysophospholipase L2 (2-acylglycerophosphoethanolamine, n-C14:1) (EC 3.1.1.5), encoded by MCM1406523.1.
- fa1 + ATP + CoA → fa1coa + PPi + AMP in the cytosol. FACOAL140(ISO) (EC 6.2.1.3), encoded by MCM1406184.1 or MCM1404884.1 or MCM1406376.1.
- 1,2-dihexadecanoyl-sn-glycerol 3-phosphate + CTP → CDP-1,2-dihexadecanoylglycerol + PPi + H+ in the cytosol. CDP-diacylglycerol synthetase (n-C16:0) (EC 2.7.7.41), encoded by MCM1406164.1.
- L-Serine + CDP-1,2-dihexadecanoylglycerol → CMP + 2 H+ + phosphatidylserine dihexadecanoyl in the cytosol. Phosphatidylserine syntase (n-C16:0) (EC 2.7.8.8), encoded by MCM1406240.1.
- phosphatidylserine dihexadecanoyl + 2 H+ → phosphatidylethanolamine dihexadecanoyl + CO2 in the cytosol. Phosphatidylserine decarboxylase (n-C16:0) (EC 4.1.1.65), encoded by MCM1406239.1.
- H2O + Glycerone-phosphate → Glycerone + Phosphate in the cytosol. Glycerone phosphate phosphohydrolase (alkaline optimum) (EC 3.1.3.1, 3.1.3.2), encoded by MCM1404948.1.
- fa11 + ATP + CoA → fa11coa + PPi + AMP in the cytosol. FACOAL170(ISO) (EC 6.2.1.3), encoded by MCM1406184.1 or MCM1404884.1 or MCM1406376.1.
- H2O + H+ + L-2-Lysophosphatidylethanolamine → Glycerophosphoethanolamine + ocdca in the cytosol. Lysophospholipase L1 (2-acylglycerophosphoethanolamine, n-C18:0) (periplasm) (EC 3.1.1.5), encoded by MCM1406523.1.
- 4-methyl-3-hydroxy-hexanoyl-ACP ⇌ 4-methyl-trans-hex-2-enoyl-ACP + H2O in the cytosol. 4-methyl-3-hydroxy-hexanoyl-ACP hydro-lyase (EC 4.2.1.0), encoded by MCM1406573.1.
- Stearoyllipoteichoic acid (n=24), linked, unsubstituted + 24 UDP-N-acetylglucosamine ⇌ Stearoyllipoteichoic acid (n=24), linked, N-acetyl-D-glucosamine + 24 UDP in the cytosol. stearoyl-lipoteichoic acid synthesis (n=24), linked, N-acetylglucosamine substituted (EC 2.7.8.-), encoded by MCM1406307.1 or MCM1405478.1.
- fa3 + ATP + CoA → fa3coa + PPi + AMP in the cytosol. FACOAL150(ISO) (EC 6.2.1.3), encoded by MCM1406184.1 or MCM1404884.1 or MCM1406376.1.
- 1,2-diisopentadecanoyl-sn-glycerol 3-phosphate + CTP → PPi + H+ + CDP-1,2-diisopentadecanoylglycerol in the cytosol. isopentadecanoyl-phosphatidate cytidylyltransferase (EC 2.7.7.41), encoded by MCM1406164.1.
- CDP-1,2-diisopentadecanoylglycerol + L-Serine → CMP + 2 H+ + Diisopentadecanoylphosphatidylserine in the cytosol. isopentadecanoyl-CDPdiacylglycerol-serine O-phosphatidyltransferase (EC 2.7.8.8), encoded by MCM1406240.1.
- Diisopentadecanoylphosphatidylserine + 2 H+ → Diisopentadecanoylphosphatidylethanolamine + CO2 in the cytosol. isopentadecanoyl-phosphatidylserine decarboxylase (EC 4.1.1.65), encoded by MCM1406239.1.
- Isohexadecanoyllipoteichoic acid (n=24), linked, unsubstituted + 24 UDP-N-acetylglucosamine ⇌ Isohexadecanoyllipoteichoic acid (n=24), linked, N-acetyl-D-glucosamine + 24 UDP in the cytosol. isohexadecanoyl-lipoteichoic acid synthesis (n=24), linked, N-acetylglucosamine substituted (EC 2.7.8.-), encoded by MCM1406307.1 or MCM1405478.1.
- 2-tetradec-7-enoyl-sn-glycerol 3-phosphate + H2O → 2 H+ + Glycerol-3-phosphate + tetradecenoate in the cytosol. Lysophospholipase L2 (2-acylglycerophosphotidate, n-C14:1) (EC 3.1.1.5), encoded by MCM1406523.1.
- three disacharide linked murein units (tetrapeptide crosslinked tetrapeptide (A2pm->D-ala) & tetrapeptide corsslinked tetrapeptide (A2pm->D-ala)) (middle of chain) + H2O ⇌ three disacharide linked murein units (tetrapeptide crosslinked tetrapeptide (A2pm->D-ala), one uncrosslinked tetrapaptide) (middle of chain) in the cytosol. murein D,D-endopeptidase (murein4px4px4p) (periplasm), encoded by MCM1405498.1.
- Glycogen + Phosphate ⇌ glycogen(n-1) + Glucose-1-phosphate in the cytosol. 1,4-alpha-glucan-branching enzyme, encoded by MCM1404866.1.
- Maltopentaose + Phosphate ⇌ Glucose-1-phosphate + Maltotetraose in the cytosol. Maltodextrin phosphorylase (maltopentaose), encoded by MCM1404866.1.
- Phosphate + Maltohexaose ⇌ Glucose-1-phosphate + Maltopentaose in the cytosol. Maltodextrin phosphorylase (maltohexaose), encoded by MCM1404866.1.
- (R)-3-hydroxy-cis-myristol-7-eoyl-[acyl-carrier protein] ⇌ trans-3-cis-7-myristoleoyl-[acyl-carrier protein] + H2O in the cytosol. 3-hydroxyacyl-[acyl-carrier-protein] dehydratase (n-C14:1) (EC 4.2.1.61), encoded by MCM1406573.1.
- Acetamide + H2O → NH3 + Acetate in the cytosol. Acetamide amidohydrolase (EC 3.5.1.4), encoded by MCM1405802.1.
- H2O2 + trdrd → 2 H2O + trdox in the cytosol. hydrogen peroxide reductase (thioredoxin) (EC 1.11.1.-), encoded by MCM1405682.1.
- Myristoyllipoteichoic acid (n=24), linked, unsubstituted + 24 UDP-N-acetylglucosamine ⇌ Myristoyllipoteichoic acid (n=24), linked, N-acetyl-D-glucosamine + 24 UDP in the cytosol. myristoyl-lipoteichoic acid synthesis (n=24), linked, N-acetylglucosamine substituted (EC 2.7.8.-), encoded by MCM1406307.1 or MCM1405478.1.
- Protein dithiol + NADP ⇌ Protein disulfide + NADPH + H+ in the cytosol. protein-dithiol:NADP+ oxidoreductase (EC 1.8.1.8), encoded by MCM1405346.1.
- Cystathionine + H2O → NH3 + Pyruvate + Homocysteine in the cytosol. Cystathionine L-homocysteine-lyase (deaminating) (EC 4.4.1.8), encoded by MCM1405758.1.
- 1,2-diisoheptadecanoyl-sn-glycerol 3-phosphate + CTP → PPi + H+ + CDP-1,2-diisoheptadecanoylglycerol in the cytosol. isoheptadecanoyl-phosphatidate cytidylyltransferase (EC 2.7.7.41), encoded by MCM1406164.1.
- CDP-1,2-diisoheptadecanoylglycerol + L-Serine → Diisoheptadecanoylphosphatidylserine + CMP + 2 H+ in the cytosol. isoheptadecanoyl-CDPdiacylglycerol-serine O-phosphatidyltransferase (EC 2.7.8.8), encoded by MCM1406240.1.
- 2 H+ + Diisoheptadecanoylphosphatidylserine → Diisoheptadecanoylphosphatidylethanolamine + CO2 in the cytosol. isoheptadecanoyl-phosphatidylserine decarboxylase (EC 4.1.1.65), encoded by MCM1406239.1.
- Isotetradecanoyllipoteichoic acid (n=24), linked, unsubstituted + 24 UDP-N-acetylglucosamine ⇌ Isotetradecanoyllipoteichoic acid (n=24), linked, N-acetyl-D-glucosamine + 24 UDP in the cytosol. isotetradecanoyl-lipoteichoic acid synthesis (n=24), linked, N-acetylglucosamine substituted (EC 2.7.8.-), encoded by MCM1406307.1 or MCM1405478.1.
- H2O + TTP → PPi + 2 H+ + dTMP in the cytosol. Nucleoside triphosphate pyrophosphorylase (dttp) (EC 3.6.1.-), encoded by MCM1405345.1.
- Reduced-Flavoproteins + 2 Cbi(II) + 2 ATP ⇌ Oxidized-Flavoproteins + 3 H+ + 2 Triphosphate + 2 Adenosyl cobinamide in the cytosol. rxn42230_c0 (EC 2.5.1.17), encoded by MCM1406077.1.
- AMP + Triphosphate ⇌ ADP + PPi in the cytosol. adenylate kinase (Inorganic triphosphate), encoded by MCM1406473.1.
- 5-Hydroxyisourate + H2O → CO2 + H+ + (R)-Allantoin in the cytosol. rxn04132, no gene assigned.
- H2O + 5-Hydroxyisourate → Allantoin + CO2 + H+ in the cytosol. rxn04133, no gene assigned.
- NH3 + Glyoxalate → H2O + Iminoglycine in the cytosol. RXN-13329, no gene assigned.
- all-trans-Heptaprenyl diphosphate + Isopentenyldiphosphate → PPi + H+ + Farnesylfarnesylgeraniol in the cytosol. rxn12008 (EC 2.5.1.-), no gene assigned.
- heptosyl-heptosyl-kdo2-lipidA + ATP → phospho-heptosyl-heptosyl-kdo2-lipidA + ADP + 4 H+ in the cytosol. LPS heptose kinase I (LPS core synthesis), no gene assigned.
- ADP-L-glycero-D-manno-heptose + phospho-heptosyl-heptosyl-kdo2-lipidA → ADP + heptosyl-phospho-heptosyl-heptosyl-kdo2-lipidA in the cytosol. heptosyltransferase III (LPS core synthesis), no gene assigned.
- heptosyl-phospho-heptosyl-heptosyl-kdo2-lipidA + ATP → phospho-heptosyl-phospho-heptosyl-heptosyl-kdo2-lipidA + ADP + H+ in the cytosol. LPS heptose kinase II (LPS core synthesis), no gene assigned.
- CMP-KDO + phospho-heptosyl-phospho-heptosyl-heptosyl-kdo2-lipidA → CMP + H+ + kdo-phospho-heptosyl-phospho-heptosyl-heptosyl-kdo2-lipidA in the cytosol. 3-deoxy-D-manno-octulosonic acid transferase III (LPS core biosynthesis), no gene assigned.
- kdo-phospho-heptosyl-phospho-heptosyl-heptosyl-kdo2-lipidA + 4 H+ + dTDP-rhamnose → inner core oligosaccharide lipid A + dTDP in the cytosol. rhamnosyltransferase I (LPS core biosynthesis), no gene assigned.
- UDP-glucose + inner core oligosaccharide lipid A → UDP + 4 H+ + glucosyl-inner core oligosaccharide lipid A in the cytosol. glucosyltransferase I (LPS core synthesis), no gene assigned.
- glucosyl-inner core oligosaccharide lipid A + UDP-glucose → galactosyl-glucosyl-inner core oligosaccharide lipid A + UDP in the cytosol. galactosyltransferase I (LPS core synthesis), no gene assigned.
- UDP-glucose + galactosyl-glucosyl-inner core oligosaccharide lipid A → UDP + glucosyl-galactosyl-glucosyl-inner core oligosaccharide lipid A in the cytosol. glucosyltransferase II (LPS core synthesis), no gene assigned.
- glucosyl-galactosyl-glucosyl-inner core oligosaccharide lipid A + UDP-glucose → UDP + glucosyl-glucosyl-galactosyl-glucosyl-inner core oligosaccharide lipid A in the cytosol. glucosyltransferase III (LPS core synthesis), no gene assigned.
- glucosyl-glucosyl-galactosyl-glucosyl-inner core oligosaccharide lipid A + ADP-L-glycero-D-manno-heptose → ADP + core oligosaccharide lipid A in the cytosol. heptosyltransferase IV (LPS core synthesis), no gene assigned.
- 1,2-Diacyl-sn-glycerol dioctadecanoyl + ATP → ADP + 1,2-dioctadecanoyl-sn-glycerol 3-phosphate in the cytosol. diacylglycerol kinase (n-C18:0) (EC 2.7.1.107), no gene assigned.
- CTP + 1,2-dioctadecanoyl-sn-glycerol 3-phosphate → CDP-1,2-dioctadecanoylglycerol + PPi + H+ in the cytosol. CDP-diacylglycerol synthetase (n-C18:0) (EC 2.7.7.41), encoded by MCM1406164.1.
- L-Serine + CDP-1,2-dioctadecanoylglycerol → CMP + 2 H+ + phosphatidylserine dioctadecanoyl in the cytosol. Phosphatidylserine syntase (n-C18:0) (EC 2.7.8.8), encoded by MCM1406240.1.
- phosphatidylserine dioctadecanoyl + 2 H+ → phosphatidylethanolamine dioctadecanoyl + CO2 in the cytosol. Phosphatidylserine decarboxylase (n-C18:0) (EC 4.1.1.65), encoded by MCM1406239.1.
- H2O + Adenosine 3-5-bisphosphate → Phosphate + AMP in the cytosol. Adenosine 3',5'-bisphosphate 3'-phosphohydrolase (EC 3.1.3.7), no gene assigned.
- 5-Amino-6--5-phosphoribitylaminouracil + 4--1-D-Ribitylamino-5-aminouracil → Phosphate + 2 6-7-Dimethyl-8--1-D-ribityllumazine in the cytosol. riboflavin synthase alpha chain, no gene assigned.
- Chlorophyll b + NADP → 7(1)-Hydroxychlorophyll a + NADPH + O2 in the cytosol. RXN-7678, no gene assigned.
- 2-Demethylmenaquinone 8 + NADH + H+ → NAD + 2-Demethylmenaquinol 8 in the cytosol. quinone reductase (EC 1.6.5.2, 1.6.5.3), encoded by MCM1406123.1 or MCM1404996.1.
- Fumarate + 2-Demethylmenaquinol 8 → Succinate + 2-Demethylmenaquinone 8 in the cytosol. fumarate reductase (EC 1.3.99.1), no gene assigned.
- Reducedferredoxin + CO2 + H+ + Succinyl-CoA ⇌ Oxidizedferredoxin + CoA + 2-Oxoglutarate in the cytosol. 2-oxoglutarate synthase (rev) (EC 1.2.7.3), encoded by MCM1405407.1.
- Indolepyruvate + CoA + Oxidizedferredoxin ⇌ S-2-(Indol-3-yl)acetyl-CoA + CO2 + Reducedferredoxin in the cytosol. 3-(indol-3-yl)pyruvate:ferredoxin oxidoreductase (decarboxylating,CoA-indole-acetylating) (EC 1.2.7.8), encoded by MCM1405798.1 or MCM1406152.1 or MCM1406153.1.